Glycerolipid metabolism in Saccharomyces cerevisiae S288C (part 2 of 3)
Subsystem of The Consensus Genome-Scale Metabolic Model of Yeast (hongzhonglu/digital_cell_course), a genome-scale metabolic model of Saccharomyces cerevisiae S288C. It holds 352 reactions and 28 genes.

reaction | equation | compartment | EC | gene rule | PMID
PE (1-16:0, 2-18:1) diacylglycerol (1-16:1, 2-18:1) acyltransferase, ER membrane | diglyceride (1-16:1, 2-18:1) + phosphatidylethanolamine (1-16:0, 2-18:1) <=> triglyceride (1-16:1, 2-18:1, 3-18:1) + 1-acylglycerophosphoethanolamine (16:0) | endoplasmic reticulum membrane | 2.3.1.158 | LRO1 | 22345606
PE (1-16:1, 2-18:1) diacylglycerol (1-16:1, 2-18:1) acyltransferase, ER membrane | diglyceride (1-16:1, 2-18:1) + phosphatidylethanolamine (1-16:1, 2-18:1) <=> triglyceride (1-16:1, 2-18:1, 3-18:1) + 1-acylglycerophosphoethanolamine (16:1) | endoplasmic reticulum membrane | 2.3.1.158 | LRO1 | 22345606
PE (1-18:0, 2-18:1) diacylglycerol (1-16:1, 2-18:1) acyltransferase, ER membrane | diglyceride (1-16:1, 2-18:1) + phosphatidylethanolamine (1-18:0, 2-18:1) <=> triglyceride (1-16:1, 2-18:1, 3-18:1) + 1-acylglycerophosphoethanolamine (18:0) | endoplasmic reticulum membrane | 2.3.1.158 | LRO1 | 22345606
PE (1-18:1, 2-18:1) diacylglycerol (1-16:1, 2-18:1) acyltransferase, ER membrane | diglyceride (1-16:1, 2-18:1) + phosphatidylethanolamine (1-18:1, 2-18:1) <=> triglyceride (1-16:1, 2-18:1, 3-18:1) + 1-acylglycerophosphoethanolamine (18:1) | endoplasmic reticulum membrane | 2.3.1.158 | LRO1 | 22345606
PC (1-16:0, 2-18:1) diacylglycerol (1-16:1, 2-18:1) acyltransferase, ER membrane | diglyceride (1-16:1, 2-18:1) + phosphatidylcholine (1-16:0, 2-18:1) <=> triglyceride (1-16:1, 2-18:1, 3-18:1) + 1-acylglycerophosphocholine (16:0) | endoplasmic reticulum membrane | 2.3.1.158 | LRO1 | 22345606
PC (1-16:1, 2-18:1) diacylglycerol (1-16:1, 2-18:1) acyltransferase, ER membrane | diglyceride (1-16:1, 2-18:1) + phosphatidylcholine (1-16:1, 2-18:1) <=> triglyceride (1-16:1, 2-18:1, 3-18:1) + 1-acylglycerophosphocholine (16:1) | endoplasmic reticulum membrane | 2.3.1.158 | LRO1 | 22345606
PC (1-18:0, 2-18:1) diacylglycerol (1-16:1, 2-18:1) acyltransferase, ER membrane | diglyceride (1-16:1, 2-18:1) + phosphatidylcholine (1-18:0, 2-18:1) <=> triglyceride (1-16:1, 2-18:1, 3-18:1) + 1-acylglycerophosphocholine (18:0) | endoplasmic reticulum membrane | 2.3.1.158 | LRO1 | 22345606
PC (1-18:0, 2-16:1) diacylglycerol (1-18:0, 2-18:1) acyltransferase, ER membrane | diglyceride (1-18:0, 2-18:1) + phosphatidylcholine (1-18:0, 2-16:1) <=> triglyceride (1-18:0, 2-18:1, 3-16:1) + 1-acylglycerophosphocholine (18:0) | endoplasmic reticulum membrane | 2.3.1.158 | LRO1 | 22345606
PE (1-16:0, 2-16:1) diacylglycerol (1-18:0, 2-18:1) acyltransferase, ER membrane | diglyceride (1-18:0, 2-18:1) + phosphatidylethanolamine (1-16:0, 2-16:1) <=> triglyceride (1-18:0, 2-18:1, 3-16:1) + 1-acylglycerophosphoethanolamine (16:0) | endoplasmic reticulum membrane | 2.3.1.158 | LRO1 | 22345606
PE (1-16:1, 2-16:1) diacylglycerol (1-18:0, 2-18:1) acyltransferase, ER membrane | diglyceride (1-18:0, 2-18:1) + phosphatidylethanolamine (1-16:1, 2-16:1) <=> triglyceride (1-18:0, 2-18:1, 3-16:1) + 1-acylglycerophosphoethanolamine (16:1) | endoplasmic reticulum membrane | 2.3.1.158 | LRO1 | 22345606
PE (1-18:0, 2-16:1) diacylglycerol (1-18:0, 2-18:1) acyltransferase, ER membrane | diglyceride (1-18:0, 2-18:1) + phosphatidylethanolamine (1-18:0, 2-16:1) <=> triglyceride (1-18:0, 2-18:1, 3-16:1) + 1-acylglycerophosphoethanolamine (18:0) | endoplasmic reticulum membrane | 2.3.1.158 | LRO1 | 22345606
PE (1-18:1, 2-16:1) diacylglycerol (1-18:0, 2-18:1) acyltransferase, ER membrane | diglyceride (1-18:0, 2-18:1) + phosphatidylethanolamine (1-18:1, 2-16:1) <=> triglyceride (1-18:0, 2-18:1, 3-16:1) + 1-acylglycerophosphoethanolamine (18:1) | endoplasmic reticulum membrane | 2.3.1.158 | LRO1 | 22345606
PC (1-16:0, 2-16:1) diacylglycerol (1-18:0, 2-18:1) acyltransferase, ER membrane | diglyceride (1-18:0, 2-18:1) + phosphatidylcholine (1-16:0, 2-16:1) <=> triglyceride (1-18:0, 2-18:1, 3-16:1) + 1-acylglycerophosphocholine (16:0) | endoplasmic reticulum membrane | 2.3.1.158 | LRO1 | 22345606
PC (1-16:1, 2-16:1) diacylglycerol (1-18:0, 2-18:1) acyltransferase, ER membrane | diglyceride (1-18:0, 2-18:1) + phosphatidylcholine (1-16:1, 2-16:1) <=> triglyceride (1-18:0, 2-18:1, 3-16:1) + 1-acylglycerophosphocholine (16:1) | endoplasmic reticulum membrane | 2.3.1.158 | LRO1 | 22345606
PC (1-18:1, 2-16:1) diacylglycerol (1-18:0, 2-18:1) acyltransferase, ER membrane | diglyceride (1-18:0, 2-18:1) + phosphatidylcholine (1-18:1, 2-16:1) <=> triglyceride (1-18:0, 2-18:1, 3-16:1) + 1-acylglycerophosphocholine (18:1) | endoplasmic reticulum membrane | 2.3.1.158 | LRO1 | 22345606
PC (1-18:1, 2-18:1) diacylglycerol (1-18:0, 2-18:1) acyltransferase, ER membrane | diglyceride (1-18:0, 2-18:1) + phosphatidylcholine (1-18:1, 2-18:1) <=> triglyceride (1-18:0, 2-18:1, 3-18:1) + 1-acylglycerophosphocholine (18:1) | endoplasmic reticulum membrane | 2.3.1.158 | LRO1 | 22345606
PE (1-16:0, 2-18:1) diacylglycerol (1-18:0, 2-18:1) acyltransferase, ER membrane | diglyceride (1-18:0, 2-18:1) + phosphatidylethanolamine (1-16:0, 2-18:1) <=> triglyceride (1-18:0, 2-18:1, 3-18:1) + 1-acylglycerophosphoethanolamine (16:0) | endoplasmic reticulum membrane | 2.3.1.158 | LRO1 | 22345606
PE (1-16:1, 2-18:1) diacylglycerol (1-18:0, 2-18:1) acyltransferase, ER membrane | diglyceride (1-18:0, 2-18:1) + phosphatidylethanolamine (1-16:1, 2-18:1) <=> triglyceride (1-18:0, 2-18:1, 3-18:1) + 1-acylglycerophosphoethanolamine (16:1) | endoplasmic reticulum membrane | 2.3.1.158 | LRO1 | 22345606
PE (1-18:0, 2-18:1) diacylglycerol (1-18:0, 2-18:1) acyltransferase, ER membrane | diglyceride (1-18:0, 2-18:1) + phosphatidylethanolamine (1-18:0, 2-18:1) <=> triglyceride (1-18:0, 2-18:1, 3-18:1) + 1-acylglycerophosphoethanolamine (18:0) | endoplasmic reticulum membrane | 2.3.1.158 | LRO1 | 22345606
PE (1-18:1, 2-18:1) diacylglycerol (1-18:0, 2-18:1) acyltransferase, ER membrane | diglyceride (1-18:0, 2-18:1) + phosphatidylethanolamine (1-18:1, 2-18:1) <=> triglyceride (1-18:0, 2-18:1, 3-18:1) + 1-acylglycerophosphoethanolamine (18:1) | endoplasmic reticulum membrane | 2.3.1.158 | LRO1 | 22345606
PC (1-16:0, 2-18:1) diacylglycerol (1-18:0, 2-18:1) acyltransferase, ER membrane | diglyceride (1-18:0, 2-18:1) + phosphatidylcholine (1-16:0, 2-18:1) <=> triglyceride (1-18:0, 2-18:1, 3-18:1) + 1-acylglycerophosphocholine (16:0) | endoplasmic reticulum membrane | 2.3.1.158 | LRO1 | 22345606
PC (1-16:1, 2-18:1) diacylglycerol (1-18:0, 2-18:1) acyltransferase, ER membrane | diglyceride (1-18:0, 2-18:1) + phosphatidylcholine (1-16:1, 2-18:1) <=> triglyceride (1-18:0, 2-18:1, 3-18:1) + 1-acylglycerophosphocholine (16:1) | endoplasmic reticulum membrane | 2.3.1.158 | LRO1 | 22345606
PC (1-18:0, 2-18:1) diacylglycerol (1-18:0, 2-18:1) acyltransferase, ER membrane | diglyceride (1-18:0, 2-18:1) + phosphatidylcholine (1-18:0, 2-18:1) <=> triglyceride (1-18:0, 2-18:1, 3-18:1) + 1-acylglycerophosphocholine (18:0) | endoplasmic reticulum membrane | 2.3.1.158 | LRO1 | 22345606
PC (1-18:0, 2-16:1) diacylglycerol (1-18:1, 2-18:1) acyltransferase, ER membrane | diglyceride (1-18:1, 2-18:1) + phosphatidylcholine (1-18:0, 2-16:1) <=> triglyceride (1-18:1, 2-18:1, 3-16:1) + 1-acylglycerophosphocholine (18:0) | endoplasmic reticulum membrane | 2.3.1.158 | LRO1 | 22345606
PE (1-16:0, 2-16:1) diacylglycerol (1-18:1, 2-18:1) acyltransferase, ER membrane | diglyceride (1-18:1, 2-18:1) + phosphatidylethanolamine (1-16:0, 2-16:1) <=> triglyceride (1-18:1, 2-18:1, 3-16:1) + 1-acylglycerophosphoethanolamine (16:0) | endoplasmic reticulum membrane | 2.3.1.158 | LRO1 | 22345606
PE (1-16:1, 2-16:1) diacylglycerol (1-18:1, 2-18:1) acyltransferase, ER membrane | diglyceride (1-18:1, 2-18:1) + phosphatidylethanolamine (1-16:1, 2-16:1) <=> triglyceride (1-18:1, 2-18:1, 3-16:1) + 1-acylglycerophosphoethanolamine (16:1) | endoplasmic reticulum membrane | 2.3.1.158 | LRO1 | 22345606
PE (1-18:0, 2-16:1) diacylglycerol (1-18:1, 2-18:1) acyltransferase, ER membrane | diglyceride (1-18:1, 2-18:1) + phosphatidylethanolamine (1-18:0, 2-16:1) <=> triglyceride (1-18:1, 2-18:1, 3-16:1) + 1-acylglycerophosphoethanolamine (18:0) | endoplasmic reticulum membrane | 2.3.1.158 | LRO1 | 22345606
PE (1-18:1, 2-16:1) diacylglycerol (1-18:1, 2-18:1) acyltransferase, ER membrane | diglyceride (1-18:1, 2-18:1) + phosphatidylethanolamine (1-18:1, 2-16:1) <=> triglyceride (1-18:1, 2-18:1, 3-16:1) + 1-acylglycerophosphoethanolamine (18:1) | endoplasmic reticulum membrane | 2.3.1.158 | LRO1 | 22345606
PC (1-16:0, 2-16:1) diacylglycerol (1-18:1, 2-18:1) acyltransferase, ER membrane | diglyceride (1-18:1, 2-18:1) + phosphatidylcholine (1-16:0, 2-16:1) <=> triglyceride (1-18:1, 2-18:1, 3-16:1) + 1-acylglycerophosphocholine (16:0) | endoplasmic reticulum membrane | 2.3.1.158 | LRO1 | 22345606
PC (1-16:1, 2-16:1) diacylglycerol (1-18:1, 2-18:1) acyltransferase, ER membrane | diglyceride (1-18:1, 2-18:1) + phosphatidylcholine (1-16:1, 2-16:1) <=> triglyceride (1-18:1, 2-18:1, 3-16:1) + 1-acylglycerophosphocholine (16:1) | endoplasmic reticulum membrane | 2.3.1.158 | LRO1 | 22345606
PC (1-18:1, 2-16:1) diacylglycerol (1-18:1, 2-18:1) acyltransferase, ER membrane | diglyceride (1-18:1, 2-18:1) + phosphatidylcholine (1-18:1, 2-16:1) <=> triglyceride (1-18:1, 2-18:1, 3-16:1) + 1-acylglycerophosphocholine (18:1) | endoplasmic reticulum membrane | 2.3.1.158 | LRO1 | 22345606
PC (1-18:1, 2-18:1) diacylglycerol (1-18:1, 2-18:1) acyltransferase, ER membrane | diglyceride (1-18:1, 2-18:1) + phosphatidylcholine (1-18:1, 2-18:1) <=> triglyceride (1-18:1, 2-18:1, 3-18:1) + 1-acylglycerophosphocholine (18:1) | endoplasmic reticulum membrane | 2.3.1.158 | LRO1 | 22345606
PE (1-16:0, 2-18:1) diacylglycerol (1-18:1, 2-18:1) acyltransferase, ER membrane | diglyceride (1-18:1, 2-18:1) + phosphatidylethanolamine (1-16:0, 2-18:1) <=> triglyceride (1-18:1, 2-18:1, 3-18:1) + 1-acylglycerophosphoethanolamine (16:0) | endoplasmic reticulum membrane | 2.3.1.158 | LRO1 | 22345606
PE (1-16:1, 2-18:1) diacylglycerol (1-18:1, 2-18:1) acyltransferase, ER membrane | diglyceride (1-18:1, 2-18:1) + phosphatidylethanolamine (1-16:1, 2-18:1) <=> triglyceride (1-18:1, 2-18:1, 3-18:1) + 1-acylglycerophosphoethanolamine (16:1) | endoplasmic reticulum membrane | 2.3.1.158 | LRO1 | 22345606
PE (1-18:0, 2-18:1) diacylglycerol (1-18:1, 2-18:1) acyltransferase, ER membrane | diglyceride (1-18:1, 2-18:1) + phosphatidylethanolamine (1-18:0, 2-18:1) <=> triglyceride (1-18:1, 2-18:1, 3-18:1) + 1-acylglycerophosphoethanolamine (18:0) | endoplasmic reticulum membrane | 2.3.1.158 | LRO1 | 22345606
PE (1-18:1, 2-18:1) diacylglycerol (1-18:1, 2-18:1) acyltransferase, ER membrane | diglyceride (1-18:1, 2-18:1) + phosphatidylethanolamine (1-18:1, 2-18:1) <=> triglyceride (1-18:1, 2-18:1, 3-18:1) + 1-acylglycerophosphoethanolamine (18:1) | endoplasmic reticulum membrane | 2.3.1.158 | LRO1 | 22345606
PC (1-16:0, 2-18:1) diacylglycerol (1-18:1, 2-18:1) acyltransferase, ER membrane | diglyceride (1-18:1, 2-18:1) + phosphatidylcholine (1-16:0, 2-18:1) <=> triglyceride (1-18:1, 2-18:1, 3-18:1) + 1-acylglycerophosphocholine (16:0) | endoplasmic reticulum membrane | 2.3.1.158 | LRO1 | 22345606
PC (1-16:1, 2-18:1) diacylglycerol (1-18:1, 2-18:1) acyltransferase, ER membrane | diglyceride (1-18:1, 2-18:1) + phosphatidylcholine (1-16:1, 2-18:1) <=> triglyceride (1-18:1, 2-18:1, 3-18:1) + 1-acylglycerophosphocholine (16:1) | endoplasmic reticulum membrane | 2.3.1.158 | LRO1 | 22345606
PC (1-18:0, 2-18:1) diacylglycerol (1-18:1, 2-18:1) acyltransferase, ER membrane | diglyceride (1-18:1, 2-18:1) + phosphatidylcholine (1-18:0, 2-18:1) <=> triglyceride (1-18:1, 2-18:1, 3-18:1) + 1-acylglycerophosphocholine (18:0) | endoplasmic reticulum membrane | 2.3.1.158 | LRO1 | 22345606
diacylglycerol acyltransferase (1-16:1, 2-16:1, 3-18:0), ER membrane | stearoyl-CoA + diglyceride (1-16:1, 2-16:1) => coenzyme A + triglyceride (1-16:1, 2-16:1, 3-18:0) | endoplasmic reticulum membrane | 2.3.1.20, 2.3.1.22, 2.3.1.26 | ARE1 or ARE2 or DGA1 | 22345606
diacylglycerol acyltransferase (1-16:1, 2-16:1, 3-18:1), ER membrane | oleoyl-CoA + diglyceride (1-16:1, 2-16:1) => coenzyme A + triglyceride (1-16:1, 2-16:1, 3-18:1) | endoplasmic reticulum membrane | 2.3.1.20, 2.3.1.22, 2.3.1.26 | ARE1 or ARE2 or DGA1 | 22345606
1-acyl-sn-glycerol-3-phosphate acyltransferase (1-16:1, 2-18:1), ER membrane | oleoyl-CoA + 1-acyl-sn-glycerol 3-phosphate (16:1) => coenzyme A + phosphatidate (1-16:1, 2-18:1) | endoplasmic reticulum membrane | 2.3.1.23, 2.3.1.51 | SLC1 or ALE1 | 22345606
glycerol-3-phosphate acyltransferase (18:0), ER membrane | 2 H+ + stearoyl-CoA + glycerol 3-phosphate => coenzyme A + 1-acyl-sn-glycerol 3-phosphate (18:0) | endoplasmic reticulum membrane | 2.3.1.15, 2.3.1.42 | GPT2 | 22345606
1-acyl-sn-glycerol-3-phosphate acyltransferase (1-18:0, 2-16:1), ER membrane | palmitoleoyl-CoA(4-) + 1-acyl-sn-glycerol 3-phosphate (18:0) => coenzyme A + phosphatidate (1-18:0, 2-16:1) | endoplasmic reticulum membrane | 2.3.1.23, 2.3.1.51 | ALE1 | 22345606
1-acyl-sn-glycerol-3-phosphate acyltransferase (1-18:0, 2-18:1), ER membrane | oleoyl-CoA + 1-acyl-sn-glycerol 3-phosphate (18:0) => coenzyme A + phosphatidate (1-18:0, 2-18:1) | endoplasmic reticulum membrane | 2.3.1.23, 2.3.1.51 | SLC1 or ALE1 | 22345606
glycerol-3-phosphate acyltransferase (18:1), ER membrane | 2 H+ + oleoyl-CoA + glycerol 3-phosphate => coenzyme A + 1-acyl-sn-glycerol 3-phosphate (18:1) | endoplasmic reticulum membrane | 2.3.1.15, 2.3.1.42 | GPT2 | 22345606
1-acyl-sn-glycerol-3-phosphate acyltransferase (1-18:1, 2-18:1), ER membrane | oleoyl-CoA + 1-acyl-sn-glycerol 3-phosphate (18:1) => coenzyme A + phosphatidate (1-18:1, 2-18:1) | endoplasmic reticulum membrane | 2.3.1.23, 2.3.1.51 | SLC1 or ALE1 | 22345606
dihydroxyacetone phosphate acyltransferase (16:0), ER membrane | 2 H+ + palmitoyl-CoA + dihydroxyacetone phosphate => coenzyme A + acylglycerone phosphate (16:0) | endoplasmic reticulum membrane | 2.3.1.15, 2.3.1.42 | SCT1 or GPT2 | 22345606
dihydroxyacetone phosphate acyltransferase (16:1), ER membrane | 2 H+ + palmitoleoyl-CoA(4-) + dihydroxyacetone phosphate => coenzyme A + acylglycerone phosphate (16:1) | endoplasmic reticulum membrane | 2.3.1.15, 2.3.1.42 | SCT1 or GPT2 | 22345606
dihydroxyacetone phosphate acyltransferase (18:0), ER membrane | 2 H+ + stearoyl-CoA + dihydroxyacetone phosphate => coenzyme A + acylglycerone phosphate (18:0) | endoplasmic reticulum membrane | 2.3.1.15, 2.3.1.42 | GPT2 | 22345606
dihydroxyacetone phosphate acyltransferase (18:1), ER membrane | 2 H+ + oleoyl-CoA + dihydroxyacetone phosphate => coenzyme A + acylglycerone phosphate (18:1) | endoplasmic reticulum membrane | 2.3.1.15, 2.3.1.42 | GPT2 | 22345606
glycerol-3-phosphate acyltransferase (16:0), lipid particle | glycerol 3-phosphate [lipid particle] + 2 H+ [endoplasmic reticulum membrane] + palmitoyl-CoA [lipid particle] => coenzyme A [lipid particle] + 1-acyl-sn-glycerol 3-phosphate (16:0) [lipid particle] | several | 2.3.1.15, 2.3.1.42 | GPT2 | 22345606
1-acyl-sn-glycerol-3-phosphate acyltransferase (1-16:0, 2-18:1), lipid particle | oleoyl-CoA + 1-acyl-sn-glycerol 3-phosphate (16:0) => coenzyme A + phosphatidate (1-16:0, 2-18:1) | lipid particle | 2.3.1.51, 3.1.1.3 | SLC1 or TGL4 or TGL5 | 22345606
glycerol-3-phosphate acyltransferase (16:1), lipid particle | glycerol 3-phosphate [lipid particle] + 2 H+ [endoplasmic reticulum membrane] + palmitoleoyl-CoA(4-) [lipid particle] => coenzyme A [lipid particle] + 1-acyl-sn-glycerol 3-phosphate (16:1) [lipid particle] | several | 2.3.1.15, 2.3.1.42 | GPT2 | 22345606
1-acyl-sn-glycerol-3-phosphate acyltransferase (1-16:1, 2-18:1), lipid particle | oleoyl-CoA + 1-acyl-sn-glycerol 3-phosphate (16:1) => coenzyme A + phosphatidate (1-16:1, 2-18:1) | lipid particle | 2.3.1.51, 3.1.1.3 | SLC1 or TGL4 or TGL5 | 22345606
glycerol-3-phosphate acyltransferase (18:0), lipid particle | glycerol 3-phosphate [lipid particle] + 2 H+ [endoplasmic reticulum membrane] + stearoyl-CoA [lipid particle] => coenzyme A [lipid particle] + 1-acyl-sn-glycerol 3-phosphate (18:0) [lipid particle] | several | 2.3.1.15, 2.3.1.42 | GPT2 | 22345606
1-acyl-sn-glycerol-3-phosphate acyltransferase (1-18:0, 2-18:1), lipid particle | oleoyl-CoA + 1-acyl-sn-glycerol 3-phosphate (18:0) => coenzyme A + phosphatidate (1-18:0, 2-18:1) | lipid particle | 2.3.1.51, 3.1.1.3 | SLC1 or TGL4 or TGL5 | 22345606
glycerol-3-phosphate acyltransferase (18:1), lipid particle | glycerol 3-phosphate [lipid particle] + 2 H+ [endoplasmic reticulum membrane] + oleoyl-CoA [lipid particle] => coenzyme A [lipid particle] + 1-acyl-sn-glycerol 3-phosphate (18:1) [lipid particle] | several | 2.3.1.15, 2.3.1.42 | GPT2 | 22345606
1-acyl-sn-glycerol-3-phosphate acyltransferase (1-18:1, 2-18:1), lipid particle | oleoyl-CoA + 1-acyl-sn-glycerol 3-phosphate (18:1) => coenzyme A + phosphatidate (1-18:1, 2-18:1) | lipid particle | 2.3.1.51, 3.1.1.3 | SLC1 or TGL4 or TGL5 | 22345606
dihydroxyacetone phosphate acyltransferase (16:0), lipid particle | dihydroxyacetone phosphate + 2 H+ + palmitoyl-CoA => coenzyme A + acylglycerone phosphate (16:0) | lipid particle | 2.3.1.15, 2.3.1.42 | GPT2 | 22345606
dihydroxyacetone phosphate acyltransferase (16:1), lipid particle | dihydroxyacetone phosphate + 2 H+ + palmitoleoyl-CoA(4-) => coenzyme A + acylglycerone phosphate (16:1) | lipid particle | 2.3.1.15, 2.3.1.42 | GPT2 | 22345606
dihydroxyacetone phosphate acyltransferase (18:0), lipid particle | dihydroxyacetone phosphate + 2 H+ + stearoyl-CoA => coenzyme A + acylglycerone phosphate (18:0) | lipid particle | 2.3.1.15, 2.3.1.42 | GPT2 | 22345606
dihydroxyacetone phosphate acyltransferase (18:1), lipid particle | dihydroxyacetone phosphate + 2 H+ + oleoyl-CoA => coenzyme A + acylglycerone phosphate (18:1) | lipid particle | 2.3.1.15, 2.3.1.42 | GPT2 | 22345606
diacylglycerol acyltransferase (1-16:0, 2-16:1, 3-16:0), ER membrane | palmitoyl-CoA + diglyceride (1-16:0, 2-16:1) => coenzyme A + triglyceride (1-16:0, 2-16:1, 3-16:0) | endoplasmic reticulum membrane | 2.3.1.20, 2.3.1.22, 2.3.1.26 | ARE1 or ARE2 or DGA1 | 22345606
diacylglycerol acyltransferase (1-16:0, 2-18:1, 3-16:0), ER membrane | palmitoyl-CoA + diglyceride (1-16:0, 2-18:1) => coenzyme A + triglyceride (1-16:0, 2-18:1, 3-16:0) | endoplasmic reticulum membrane | 2.3.1.20, 2.3.1.22, 2.3.1.26 | ARE1 or ARE2 or DGA1 | 22345606
diacylglycerol acyltransferase (1-16:1, 2-18:1, 3-16:0), ER membrane | palmitoyl-CoA + diglyceride (1-16:1, 2-18:1) => coenzyme A + triglyceride (1-16:1, 2-18:1, 3-16:0) | endoplasmic reticulum membrane | 2.3.1.20, 2.3.1.22, 2.3.1.26 | ARE1 or ARE2 or DGA1 | 22345606
diacylglycerol acyltransferase (1-18:0, 2-16:1, 3-16:0), ER membrane | palmitoyl-CoA + diglyceride (1-18:0, 2-16:1) => coenzyme A + triglyceride (1-18:0, 2-16:1, 3-16:0) | endoplasmic reticulum membrane | 2.3.1.20, 2.3.1.22, 2.3.1.26 | ARE1 or ARE2 or DGA1 | 22345606
diacylglycerol acyltransferase (1-18:0, 2-18:1, 3-16:0), ER membrane | palmitoyl-CoA + diglyceride (1-18:0, 2-18:1) => coenzyme A + triglyceride (1-18:0, 2-18:1, 3-16:0) | endoplasmic reticulum membrane | 2.3.1.20, 2.3.1.22, 2.3.1.26 | ARE1 or ARE2 or DGA1 | 22345606
diacylglycerol acyltransferase (1-18:1, 2-16:1, 3-16:0), ER membrane | palmitoyl-CoA + diglyceride (1-18:1, 2-16:1) => coenzyme A + triglyceride (1-18:1, 2-16:1, 3-16:0) | endoplasmic reticulum membrane | 2.3.1.20, 2.3.1.22, 2.3.1.26 | ARE1 or ARE2 or DGA1 | 22345606
diacylglycerol acyltransferase (1-18:1, 2-18:1, 3-16:0), ER membrane | palmitoyl-CoA + diglyceride (1-18:1, 2-18:1) => coenzyme A + triglyceride (1-18:1, 2-18:1, 3-16:0) | endoplasmic reticulum membrane | 2.3.1.20, 2.3.1.22, 2.3.1.26 | ARE1 or ARE2 or DGA1 | 22345606
diacylglycerol acyltransferase (1-16:0, 2-16:1, 3-16:1), ER membrane | palmitoleoyl-CoA(4-) + diglyceride (1-16:0, 2-16:1) => coenzyme A + triglyceride (1-16:0, 2-16:1, 3-16:1) | endoplasmic reticulum membrane | 2.3.1.20, 2.3.1.22, 2.3.1.26 | ARE1 or ARE2 or DGA1 | 22345606
diacylglycerol acyltransferase (1-16:0, 2-18:1, 3-16:1), ER membrane | palmitoleoyl-CoA(4-) + diglyceride (1-16:0, 2-18:1) => coenzyme A + triglyceride (1-16:0, 2-18:1, 3-16:1) | endoplasmic reticulum membrane | 2.3.1.20, 2.3.1.22, 2.3.1.26 | ARE1 or ARE2 or DGA1 | 22345606
diacylglycerol acyltransferase (1-16:1, 2-18:1, 3-16:1), ER membrane | palmitoleoyl-CoA(4-) + diglyceride (1-16:1, 2-18:1) => coenzyme A + triglyceride (1-16:1, 2-18:1, 3-16:1) | endoplasmic reticulum membrane | 2.3.1.20, 2.3.1.22, 2.3.1.26 | ARE1 or ARE2 or DGA1 | 22345606
diacylglycerol acyltransferase (1-18:0, 2-16:1, 3-16:1), ER membrane | palmitoleoyl-CoA(4-) + diglyceride (1-18:0, 2-16:1) => coenzyme A + triglyceride (1-18:0, 2-16:1, 3-16:1) | endoplasmic reticulum membrane | 2.3.1.20, 2.3.1.22, 2.3.1.26 | ARE1 or ARE2 or DGA1 | 22345606
diacylglycerol acyltransferase (1-18:0, 2-18:1, 3-16:1), ER membrane | palmitoleoyl-CoA(4-) + diglyceride (1-18:0, 2-18:1) => coenzyme A + triglyceride (1-18:0, 2-18:1, 3-16:1) | endoplasmic reticulum membrane | 2.3.1.20, 2.3.1.22, 2.3.1.26 | ARE1 or ARE2 or DGA1 | 22345606
diacylglycerol acyltransferase (1-18:1, 2-16:1, 3-16:1), ER membrane | palmitoleoyl-CoA(4-) + diglyceride (1-18:1, 2-16:1) => coenzyme A + triglyceride (1-18:1, 2-16:1, 3-16:1) | endoplasmic reticulum membrane | 2.3.1.20, 2.3.1.22, 2.3.1.26 | ARE1 or ARE2 or DGA1 | 22345606
diacylglycerol acyltransferase (1-18:1, 2-18:1, 3-16:1), ER membrane | palmitoleoyl-CoA(4-) + diglyceride (1-18:1, 2-18:1) => coenzyme A + triglyceride (1-18:1, 2-18:1, 3-16:1) | endoplasmic reticulum membrane | 2.3.1.20, 2.3.1.22, 2.3.1.26 | ARE1 or ARE2 or DGA1 | 22345606
diacylglycerol acyltransferase (1-16:0, 2-16:1, 3-18:0), ER membrane | stearoyl-CoA + diglyceride (1-16:0, 2-16:1) => coenzyme A + triglyceride (1-16:0, 2-16:1, 3-18:0) | endoplasmic reticulum membrane | 2.3.1.20, 2.3.1.22, 2.3.1.26 | ARE1 or ARE2 or DGA1 | 22345606
diacylglycerol acyltransferase (1-16:0, 2-18:1, 3-18:0), ER membrane | stearoyl-CoA + diglyceride (1-16:0, 2-18:1) => coenzyme A + triglyceride (1-16:0, 2-18:1, 3-18:0) | endoplasmic reticulum membrane | 2.3.1.20, 2.3.1.22, 2.3.1.26 | ARE1 or ARE2 or DGA1 | 22345606
diacylglycerol acyltransferase (1-16:1, 2-18:1, 3-18:0), ER membrane | stearoyl-CoA + diglyceride (1-16:1, 2-18:1) => coenzyme A + triglyceride (1-16:1, 2-18:1, 3-18:0) | endoplasmic reticulum membrane | 2.3.1.20, 2.3.1.22, 2.3.1.26 | ARE1 or ARE2 or DGA1 | 22345606
diacylglycerol acyltransferase (1-18:0, 2-16:1, 3-18:0), ER membrane | stearoyl-CoA + diglyceride (1-18:0, 2-16:1) => coenzyme A + triglyceride (1-18:0, 2-16:1, 3-18:0) | endoplasmic reticulum membrane | 2.3.1.20, 2.3.1.22, 2.3.1.26 | ARE1 or ARE2 or DGA1 | 22345606
diacylglycerol acyltransferase (1-18:0, 2-18:1, 3-18:0), ER membrane | stearoyl-CoA + diglyceride (1-18:0, 2-18:1) => coenzyme A + triglyceride (1-18:0, 2-18:1, 3-18:0) | endoplasmic reticulum membrane | 2.3.1.20, 2.3.1.22, 2.3.1.26 | ARE1 or ARE2 or DGA1 | 22345606
diacylglycerol acyltransferase (1-18:1, 2-16:1, 3-18:0), ER membrane | stearoyl-CoA + diglyceride (1-18:1, 2-16:1) => coenzyme A + triglyceride (1-18:1, 2-16:1, 3-18:0) | endoplasmic reticulum membrane | 2.3.1.20, 2.3.1.22, 2.3.1.26 | ARE1 or ARE2 or DGA1 | 22345606
diacylglycerol acyltransferase (1-18:1, 2-18:1, 3-18:0), ER membrane | stearoyl-CoA + diglyceride (1-18:1, 2-18:1) => coenzyme A + triglyceride (1-18:1, 2-18:1, 3-18:0) | endoplasmic reticulum membrane | 2.3.1.20, 2.3.1.22, 2.3.1.26 | ARE1 or ARE2 or DGA1 | 22345606
diacylglycerol acyltransferase (1-16:0, 2-16:1, 3-18:1), ER membrane | oleoyl-CoA + diglyceride (1-16:0, 2-16:1) => coenzyme A + triglyceride (1-16:0, 2-16:1, 3-18:1) | endoplasmic reticulum membrane | 2.3.1.20, 2.3.1.22, 2.3.1.26 | ARE1 or ARE2 or DGA1 | 22345606
diacylglycerol acyltransferase (1-16:0, 2-18:1, 3-18:1), ER membrane | oleoyl-CoA + diglyceride (1-16:0, 2-18:1) => coenzyme A + triglyceride (1-16:0, 2-18:1, 3-18:1) | endoplasmic reticulum membrane | 2.3.1.20, 2.3.1.22, 2.3.1.26 | ARE1 or ARE2 or DGA1 | 22345606
diacylglycerol acyltransferase (1-16:1, 2-18:1, 3-18:1), ER membrane | oleoyl-CoA + diglyceride (1-16:1, 2-18:1) => coenzyme A + triglyceride (1-16:1, 2-18:1, 3-18:1) | endoplasmic reticulum membrane | 2.3.1.20, 2.3.1.22, 2.3.1.26 | ARE1 or ARE2 or DGA1 | 22345606
diacylglycerol acyltransferase (1-18:0, 2-16:1, 3-18:1), ER membrane | oleoyl-CoA + diglyceride (1-18:0, 2-16:1) => coenzyme A + triglyceride (1-18:0, 2-16:1, 3-18:1) | endoplasmic reticulum membrane | 2.3.1.20, 2.3.1.22, 2.3.1.26 | ARE1 or ARE2 or DGA1 | 22345606
diacylglycerol acyltransferase (1-18:0, 2-18:1, 3-18:1), ER membrane | oleoyl-CoA + diglyceride (1-18:0, 2-18:1) => coenzyme A + triglyceride (1-18:0, 2-18:1, 3-18:1) | endoplasmic reticulum membrane | 2.3.1.20, 2.3.1.22, 2.3.1.26 | ARE1 or ARE2 or DGA1 | 22345606
diacylglycerol acyltransferase (1-18:1, 2-16:1, 3-18:1), ER membrane | oleoyl-CoA + diglyceride (1-18:1, 2-16:1) => coenzyme A + triglyceride (1-18:1, 2-16:1, 3-18:1) | endoplasmic reticulum membrane | 2.3.1.20, 2.3.1.22, 2.3.1.26 | ARE1 or ARE2 or DGA1 | 22345606
diacylglycerol acyltransferase (1-18:1, 2-18:1, 3-18:1), ER membrane | oleoyl-CoA + diglyceride (1-18:1, 2-18:1) => coenzyme A + triglyceride (1-18:1, 2-18:1, 3-18:1) | endoplasmic reticulum membrane | 2.3.1.20, 2.3.1.22, 2.3.1.26 | ARE1 or ARE2 or DGA1 | 22345606
lysoPA phosphatase (16:0), cytoplasm | H2O + 1-acyl-sn-glycerol 3-phosphate (16:0) => 2 H+ + phosphate + 1-monoglyceride (16:0) | cytoplasm | - | PHM8 | 22345606
lysoPA phosphatase (16:1), cytoplasm | H2O + 1-acyl-sn-glycerol 3-phosphate (16:1) => 2 H+ + phosphate + 1-monoglyceride (16:1) | cytoplasm | - | PHM8 | 22345606
lysoPA phosphatase (18:0), cytoplasm | H2O + 1-acyl-sn-glycerol 3-phosphate (18:0) => 2 H+ + phosphate + 1-monoglyceride (18:0) | cytoplasm | - | PHM8 | 22345606
lysoPA phosphatase (18:1), cytoplasm | H2O + 1-acyl-sn-glycerol 3-phosphate (18:1) => 2 H+ + phosphate + 1-monoglyceride (18:1) | cytoplasm | - | PHM8 | 22345606
lysoPA phosphatase (16:0), vacuolar membrane | H2O + 1-acyl-sn-glycerol 3-phosphate (16:0) => phosphate + 2 H+ + 1-monoglyceride (16:0) | vacuolar membrane | 3.1.3.4, 3.1.3.81 | DPP1 | 22345606
lysoPA phosphatase (16:1), vacuolar membrane | H2O + 1-acyl-sn-glycerol 3-phosphate (16:1) => phosphate + 2 H+ + 1-monoglyceride (16:1) | vacuolar membrane | 3.1.3.4, 3.1.3.81 | DPP1 | 22345606
lysoPA phosphatase (18:0), vacuolar membrane | H2O + 1-acyl-sn-glycerol 3-phosphate (18:0) => phosphate + 2 H+ + 1-monoglyceride (18:0) | vacuolar membrane | 3.1.3.4, 3.1.3.81 | DPP1 | 22345606
lysoPA phosphatase (18:1), vacuolar membrane | H2O + 1-acyl-sn-glycerol 3-phosphate (18:1) => phosphate + 2 H+ + 1-monoglyceride (18:1) | vacuolar membrane | 3.1.3.4, 3.1.3.81 | DPP1 | 22345606
lysoPA phosphatase (16:0), Golgi membrane | H2O + 1-acyl-sn-glycerol 3-phosphate (16:0) => phosphate + 2 H+ + 1-monoglyceride (16:0) | Golgi membrane | 3.1.3.-, 3.1.3.4 | LPP1 | 22345606
lysoPA phosphatase (16:1), Golgi membrane | H2O + 1-acyl-sn-glycerol 3-phosphate (16:1) => phosphate + 2 H+ + 1-monoglyceride (16:1) | Golgi membrane | 3.1.3.-, 3.1.3.4 | LPP1 | 22345606
lysoPA phosphatase (18:0), Golgi membrane | H2O + 1-acyl-sn-glycerol 3-phosphate (18:0) => phosphate + 2 H+ + 1-monoglyceride (18:0) | Golgi membrane | 3.1.3.-, 3.1.3.4 | LPP1 | 22345606
lysoPA phosphatase (18:1), Golgi membrane | H2O + 1-acyl-sn-glycerol 3-phosphate (18:1) => phosphate + 2 H+ + 1-monoglyceride (18:1) | Golgi membrane | 3.1.3.-, 3.1.3.4 | LPP1 | 22345606
PC phospholipase A2 (1-16:0, 2-16:1), lipid particle | H2O + phosphatidylcholine (1-16:0, 2-16:1) => H+ + palmitoleate + 1-acylglycerophosphocholine (16:0) | lipid particle | 3.1.1.3 | TGL4 | 22345606
PC phospholipase A2 (1-16:1, 2-16:1), lipid particle | H2O + phosphatidylcholine (1-16:1, 2-16:1) => H+ + palmitoleate + 1-acylglycerophosphocholine (16:1) | lipid particle | 3.1.1.3 | TGL4 | 22345606
PC phospholipase A2 (1-18:0, 2-16:1), lipid particle | H2O + phosphatidylcholine (1-18:0, 2-16:1) => H+ + palmitoleate + 1-acylglycerophosphocholine (18:0) | lipid particle | 3.1.1.3 | TGL4 | 22345606
PC phospholipase A2 (1-18:1, 2-16:1), lipid particle | H2O + phosphatidylcholine (1-18:1, 2-16:1) => H+ + palmitoleate + 1-acylglycerophosphocholine (18:1) | lipid particle | 3.1.1.3 | TGL4 | 22345606
PC phospholipase A2 (1-16:0, 2-18:1), lipid particle | H2O + phosphatidylcholine (1-16:0, 2-18:1) => H+ + oleate + 1-acylglycerophosphocholine (16:0) | lipid particle | 3.1.1.3 | TGL4 | 22345606
PC phospholipase A2 (1-16:1, 2-18:1), lipid particle | H2O + phosphatidylcholine (1-16:1, 2-18:1) => H+ + oleate + 1-acylglycerophosphocholine (16:1) | lipid particle | 3.1.1.3 | TGL4 | 22345606
PC phospholipase A2 (1-18:0, 2-18:1), lipid particle | H2O + phosphatidylcholine (1-18:0, 2-18:1) => H+ + oleate + 1-acylglycerophosphocholine (18:0) | lipid particle | 3.1.1.3 | TGL4 | 22345606
PC phospholipase A2 (1-18:1, 2-18:1), lipid particle | H2O + phosphatidylcholine (1-18:1, 2-18:1) => H+ + oleate + 1-acylglycerophosphocholine (18:1) | lipid particle | 3.1.1.3 | TGL4 | 22345606
PE phospholipase A2 (1-16:0, 2-16:1), lipid particle | H2O + phosphatidylethanolamine (1-16:0, 2-16:1) => H+ + palmitoleate + 1-acylglycerophosphoethanolamine (16:0) | lipid particle | 3.1.1.3 | TGL4 | 22345606